Path2Models BMID000000141503: Glutathione metabolism
Organism: Methanococcoides burtonii (strain DSM 6242)
4 reactions and 10 genes.
The model assigns no subsystems; reactions are grouped by the KEGG pathway of their KEGG reaction, so a group may be only a fragment of its pathway. Arrows are two-way because the pipeline did not curate directions.

reaction | equation | compartment | EC | gene rule | PMID
MNXR15854_i: R04951 | H2O + R-S-Cysteinylglycine ⇌ S-alkyl-L-cysteine + glycine | intracellular | 3.4.11.1, 3.4.11.2, 3.4.11.23, 3.4.13.- | MBUR_RS00170 [Mbur_0032] | -
MNXR718_i: L-cysteinylglycine dipeptidase | H2O + L-cysteinylglycine ⇌ glycine + L-cysteine zwitterion | intracellular | 3.4.11.1, 3.4.11.2, 3.4.11.23, 3.4.13.-, 3.4.13.18, 3.4.13.3 | MBUR_RS00170 [Mbur_0032] | -
MNXR31729_i: Isocitrate:NADP+ oxidoreductase (decarboxylating) | CO(2) + 2-oxoglutarate + NADPH ⇌ NADP(+) + isocitrate(3-) | intracellular | 1.1.1.42 | MBUR_RS05520 [Mbur_1073] | -
MNXR33124_i: 5-oxo-L-proline amidohydrolase (ATP-hydrolysing) | 2 H2O + ATP + 5-oxo-L-prolinate ⇌ H(+) + ADP + L-glutamate + phosphate | intracellular | 3.5.2.9 | MBUR_RS11245 [Mbur_2177] or MetaCyc_GHBZ_834_MONOMER or MetaCyc_GHBZ_916_MONOMER or MetaCyc_GHBZ_917_MONOMER or MetaCyc_GHBZ_1155_MONOMER or MetaCyc_GHBZ_1339_MONOMER or MetaCyc_GHBZ_2003_MONOMER or MetaCyc_GHBZ_2214_MONOMER | -

Genes: MBUR_RS00170, MBUR_RS05520, MBUR_RS11245, MetaCyc_GHBZ_834_MONOMER, MetaCyc_GHBZ_916_MONOMER, MetaCyc_GHBZ_917_MONOMER, MetaCyc_GHBZ_1155_MONOMER, MetaCyc_GHBZ_1339_MONOMER, MetaCyc_GHBZ_2003_MONOMER, MetaCyc_GHBZ_2214_MONOMER